# Biosynthesis of nucleotide sugars - Janibacter zhaoxuefangae G56
KEGG pathway jza01250
Organism: Janibacter zhaoxuefangae G56
Genes are placed on KEGG's reference pathway by orthology. The organism may not use every step.
Only part of this genome's gene assignments is listed here.
Class: Pathway map

[Reactions]
alpha-D-Glucosamine 1-phosphate => N-Acetyl-alpha-D-glucosamine 1-phosphate. Acetyl-CoA + alpha-D-Glucosamine 1-phosphate <=> CoA + N-Acetyl-alpha-D-glucosamine 1-phosphate (R05332, EC 2.3.1.157). Catalysed by bifunctional UDP-N-acetylglucosamine pyrophosphorylase / glucosamine-1-phosphate N-acetyltransferase: glmU (ACQBAS_10760).
N-Acetyl-alpha-D-glucosamine 1-phosphate => UDP-N-acetyl-alpha-D-glucosamine. UTP + N-Acetyl-alpha-D-glucosamine 1-phosphate <=> Diphosphate + UDP-N-acetyl-alpha-D-glucosamine (R00416, EC 2.7.7.23). Catalysed by bifunctional UDP-N-acetylglucosamine pyrophosphorylase / glucosamine-1-phosphate N-acetyltransferase: glmU.
alpha-D-Glucose 6-phosphate => D-Glucose 1-phosphate. D-Glucose 1-phosphate <=> alpha-D-Glucose 6-phosphate (R00959, EC 5.4.2.2). Catalysed by phosphoglucomutase: pgm (ACQBAS_03710).
